Cardiolipin Biosynthesis CL(15:1(11Z)/15:1(11Z)/16:0/20:0) (SMP0010972, PW011830)

Organism: Saccharomyces cerevisiae
Category: Metabolic

Description:
The biosynthesis of cardiolipin (CL) begins in the endoplasmic reticulum. Glycerone phosphate interacts with an NADPH resulting in the release of NADP and glycerol 3-phosphate. Glycerol 3-phosphate reacts with glycerol-3-phosphate O-acyltransferase resulting in the release of 1-acyl-sn-glycerol 3-phosphate (lysophosphatidic acid or LysoPA). The resulting compound reacts with an acyl-CoA via lysophosphatidate acyltransferase, resulting in the release of a phosphatidic acid (PA or 1,2-diacyl-sn-glycerol 3-phosphate). Phosphatidic acid is transported to the mitochondrial outer membrane. Once in, it gets transported into the mitochondrial inner membrane. The phosphatidic acid reacts with cytidine triphosphate through a phosphatidate cytidyltransferase resulting in the release of a CDP-diacylglycerol (CDP-DG). The resulting compound reacts with a glycerol 3-phosphate through a CDP-diacylglycerol-glycerol-3-phosphate 3-phosphatidyltransferase resulting in the release of cytidine monophosphate and phosphatidylglycerophosphate (PGP). PGP reacts with phosphatidylglycerophosphatase GEP4 resulting in the release of phosphatidylglycerol (PG). PG reacts with a CDP-DG through a cardiolipin synthase resulting in the release of CL and cytidine monophosphate. Cardiolipin remodelling begins with the removal of an acyl chain to form 1-monolysocardiolipin (1-MLCL) via the lipase Cld1p. This is followed by the enzyme Taz1p transferring an acyl chain from a phospholipid (e.g. phosphatidylcholine) to reform cardiolipin.

Steps:
1. Hydrogen Ion + Glycerone phosphate + NADPH => NADP + Glycerol 3-phosphate
2. (2E)-Hexadecenoyl-CoA + Glycerol 3-phosphate => Coenzyme A + 1-palmitoylglycerol 3-phosphate; catalysed by Glycerol-3-phosphate O-acyltransferase (GPT2, SCT1)
3. Palmityl-CoA + 1-palmitoylglycerol 3-phosphate => Coenzyme A + PA(15:1(11Z)/15:1(11Z)); catalysed by oleoyl-CoA: lysophosphatidate acyltransferase (LOA1, ALE1, TGL4, SLC1, TGL5)
4. Transport: PA(15:1(11Z)/15:1(11Z)) [Mitochondrial Outer Membrane] => PA(15:1(11Z)/15:1(11Z)) [Inner Membrane]; transporter: Ups1/Mdm35p heterodimer (UPS1, MDM35)
5. Transport: PA(15:1(11Z)/15:1(11Z)) [Endoplasmic Reticulum] => PA(15:1(11Z)/15:1(11Z)) [Mitochondrial Outer Membrane]; transporter: ERMES COMPLEX (MMM1, MDM12, MDM10, MDM34)
6. Cytidine triphosphate + PA(15:1(11Z)/15:1(11Z)) + Hydrogen Ion => CDP-DG(15:1(11Z)/15:1(11Z)) + Pyrophosphate; catalysed by Phosphatidate cytidylyltransferase (CDS1, TAM41); EC 2.7.7.41
7. CDP-DG(15:1(11Z)/15:1(11Z)) + Glycerol 3-phosphate => Cytidine monophosphate + Hydrogen Ion + PGP(15:1(11Z)/15:1(11Z)); catalysed by CDP-diacylglycerol--glycerol-3-phosphate 3-phosphatidyltransferase (PGS1); EC 2.7.8.5
8. Water + PGP(15:1(11Z)/15:1(11Z)) => PG(15:1(11Z)/15:1(11Z)) + Phosphate; catalysed by Phosphatidylglycerophosphatase GEP4, mitochondrial (GEP4); EC 3.1.3.27
9. PG(15:1(11Z)/15:1(11Z)) + CDP-DG(16:0/20:0) => Cytidine monophosphate + Hydrogen Ion + CL(15:1(11Z)/15:1(11Z)/16:0/20:0); catalysed by Cardiolipin synthase (CMP-forming) (CRD1); EC 2.7.8.41
10. CL(15:1(11Z)/15:1(11Z)/16:0/20:0) => CL(15:1(11Z)/15:1(11Z)/16:0/20:0) (the change is not specified)
11. CL(15:1(11Z)/15:1(11Z)/16:0/20:0) => 1-MLCL(0:0/16:0/16:0/16:0); catalysed by lipase Cldp1 (CENPK1137D_3078)
12. 1-MLCL(0:0/16:0/16:0/16:0) => 2-MLCL(16:0/16:0/16:0/0:0)
13. 2-MLCL(16:0/16:0/16:0/0:0) => 2-MLCL(16:0/16:0/16:0/0:0) (the change is not specified)
14. 2-MLCL(16:0/16:0/16:0/0:0) => CL(15:1(11Z)/15:1(11Z)/16:0/20:0); catalysed by transacylase Taz1p (CENPK1137D_1833)

Proteins:
Glycerol-3-phosphate O-acyltransferase 2 (GPT2, P36148); Glycerol-3-phosphate O-acyltransferase 1 (SCT1, P32784); acyl-CoA:lyso-phospholipid acyltransferase (ALE1, Q08548); Probable 1-acyl-sn-glycerol-3-phosphate acyltransferase (SLC1, P33333); Lipase 4 (TGL4, P36165); Lysophosphatidic acid:oleoyl-CoA acyltransferase 1 (LOA1, Q06508); Lipase 5 (TGL5, Q12043); CDP-diacylglycerol--glycerol-3-phosphate 3-phosphatidyltransferase (PGS1, P25578); Phosphatidate cytidylyltransferase, mitochondrial (TAM41, P53230); Phosphatidylglycerophosphatase GEP4, mitochondrial (GEP4, P38812); Protein UPS1, mitochondrial (UPS1, Q05776); Mitochondrial distribution and morphology protein 34 (MDM34, P53083); Phosphatidate cytidylyltransferase (CDS1, P38221); Mitochondrial distribution and morphology protein 35 (MDM35, O60200); Maintenance of mitochondrial morphology protein 1 (MMM1, P41800); Mitochondrial distribution and morphology protein 10 (MDM10, P18409); Mitochondrial distribution and morphology protein 12 (MDM12, Q92328); Cardiolipin synthase (CMP-forming) (CRD1, Q07560); lipase Cldp1 (CENPK1137D_3078, N1P9W4); transacylase Taz1p (CENPK1137D_1833, N1NWI7)

Metabolites:
(2E)-Hexadecenoyl-CoA; 1-MLCL(0:0/16:0/16:0/16:0); 1-palmitoylglycerol 3-phosphate; 2-MLCL(16:0/16:0/16:0/0:0); CDP-DG(15:1(11Z)/15:1(11Z)); CDP-DG(16:0/20:0); CL(15:1(11Z)/15:1(11Z)/16:0/20:0); Coenzyme A; Cytidine monophosphate; Cytidine triphosphate; Glycerol 3-phosphate; Glycerone phosphate; Hydrogen Ion; NADP; NADPH; PA(15:1(11Z)/15:1(11Z)); PG(15:1(11Z)/15:1(11Z)); PGP(15:1(11Z)/15:1(11Z)); Palmityl-CoA; Phosphate; Pyrophosphate; Water